One subsystem of 1343064.4 (emmamglass/PATHGENN), a genome-scale metabolic model of Staphylococcus aureus subsp. aureus ST772-MRSA-V: 8 reactions and 7 genes.
The model file names no subsystems; reactions are grouped by the subsystem or pathway that their identifiers have in BiGG, VMH, KEGG or MetaCyc, so a group may be only a fragment of its pathway.
The model names genes by KEGG entries, such as sam:MW1638. These are probably homologs, not this organism's own genes.

1. Isocitrate Dehydrogenase (Nadp+), EC 1.1.1.42
   NADP + Isocitrate -> NADPH + CO2 + 2-Oxoglutarate  (cytosol)
   Genes: sam:MW1638

2. (5-Glutamyl)-peptide:amino-acid 5-glutamyltransferase, EC 2.3.2.2
   R-S-Glutathione + H2O <-> R-S-Cysteinylglycine + L-Glutamate  (cytosol)
   Genes: suz:MS7_0195

3. Glutathione Gamma-Glutamylaminopeptidase, EC 2.3.2.2, 3.4.19.13
   H2O + GSH <-> L-Glutamate + Cys-Gly  (cytosol)
   Genes: suz:MS7_0195

4. L-cysteinylglycine dipeptidase, EC 3.4.11.1, 3.4.11.2, 3.4.11.23
   Cys-Gly + H2O <-> L-Cysteine + Glycine  (cytosol)
   Genes: sam:MW0824 or aba:Acid345_1504

5. Cytosol Aminopeptidase, EC 3.4.11.1, 3.4.11.2, 3.4.11.23
   R-S-Cysteinylglycine + H2O <-> R-S-Alanine + Glycine  (cytosol)
   Genes: sam:MW0824 or aba:Acid345_1504

6. Glutathione:L-Amino-Acid 5-Glutamyltransferase, EC 2.3.2.2
   L-Amino acid + GSH <-> (5-L-Glutamyl)-L-amino acid + Cys-Gly  (cytosol)
   Genes: suz:MS7_0195

7. GLUTATHIONE PEROXIDASE 6, EC 1.11.1.9
   H2O2 + 2 GSH -> 2 H2O + Oxidized glutathione  (cytosol)
   Genes: sau:SA1146 or sau:SA2414

8. Glutathione Reductase (Nadph), EC 1.6.4.2, 1.8.1.7
   NADPH + H+ + Oxidized glutathione <-> NADP + 2 GSH  (cytosol)
   Genes: llm:llmg_2331

Genes: sam:MW0824, aba:Acid345_1504, sam:MW1638, sau:SA1146, sau:SA2414, llm:llmg_2331, suz:MS7_0195

Subsystem: Glutathione metabolism